Pathway: C5-Branched dibasic acid metabolism - Burkholderia sp. JP2-270
KEGG pathway burk00660
Organism: Burkholderia sp. JP2-270 (Prokaryotes > Bacteria > Betaproteobacteria > Burkholderia)
The steps and any description are KEGG's general ones. This genome's genes are matched to them by orthology.
Class: Metabolism > Carbohydrate metabolism

Isoleucine biosynthesis, pyruvate => 2-oxobutanoate (module M00535, partly present):
Step 1: Pyruvate => (R)-2-Methylmalate. Reaction R07399. No gene is listed for this step.
Step 2: (R)-2-Methylmalate <=> 2-Methylmaleate. (R)-2-Methylmalate <=> 2-Methylmaleate + H2O (R03896, EC 4.2.1.35). Catalysed by 3-isopropylmalate/(R)-2-methylmalate dehydratase large subunit: leuC (DM992_30625); 3-isopropylmalate/(R)-2-methylmalate dehydratase small subunit: leuD (DM992_30635).
Step 3: 2-Methylmaleate <=> D-erythro-3-Methylmalate. 2-Methylmaleate + H2O <=> D-erythro-3-Methylmalate (R03898, EC 4.2.1.35). Catalysed by 3-isopropylmalate/(R)-2-methylmalate dehydratase large subunit: leuC; 3-isopropylmalate/(R)-2-methylmalate dehydratase small subunit: leuD.
Step 4: D-erythro-3-Methylmalate <=> 2-Oxobutanoate. 2-Oxobutanoate + CO2 + NADH + H+ <=> D-erythro-3-Methylmalate + NAD+ (R00994, EC 1.1.1.85). Catalysed by 3-isopropylmalate dehydrogenase: leuB (DM992_30640).

Further reactions:
* Pyruvate => (S)-2-Acetolactate. (S)-2-Acetolactate + CO2 <=> 2 Pyruvate (R00226, EC 2.2.1.6). Catalysed by acetolactate synthase I/II/III large subunit: DM992_08725, DM992_29710, DM992_31205, DM992_34350, DM992_03210; acetolactate synthase I/III small subunit: DM992_08730.
* Itaconate <=> Itaconyl-CoA. ATP + Itaconate + CoA <=> ADP + Orthophosphate + Itaconyl-CoA (R02404, EC 6.2.1.5). Catalysed by succinyl-CoA synthetase alpha subunit: DM992_06745; succinyl-CoA synthetase beta subunit: DM992_06740.
